One subsystem of blankName (saracardoso/Metabolic_Models), a genome-scale metabolic model of Homo sapiens: 39 reactions and 38 genes.

- H+ + linoleoyl-CoA + NADPH + O2 → gamma-linolenoyl-CoA + 2 H2O + NADP+ in the cytosol. MAR02368 (EC 1.14.19.3), encoded by FADS2 or FADS1 or FADS3. KEGG R03814; MetaNetX MNXR108447.
- gamma-linolenoyl-CoA + H+ + malonyl-CoA → 3-oxo-dihomo-gamma-linolenoyl-CoA + CO2 + CoA in the cytosol. MAR02371 (EC 2.3.1.199), encoded by ELOVL5 or ELOVL1 or ELOVL4 or ELOVL3 or ELOVL7 or ELOVL6 or ELOVL2. PMID 10970790, 10970790. MetaNetX MNXR103788.
- 3-oxo-dihomo-gamma-linolenoyl-CoA + H+ + NADPH → 3(S)-hydroxy-dihomo-gamma-linolenoyl-CoA + NADP+ in the cytosol. MAR02374, no gene assigned.
- 3(S)-hydroxy-dihomo-gamma-linolenoyl-CoA → H2O + trans-2-cis,cis,cis-8,11,14-eicosatetraenoyl-CoA in the cytosol. MAR02376, no gene assigned.
- H+ + NADPH + trans-2-cis,cis,cis-8,11,14-eicosatetraenoyl-CoA → dihomo-gamma-linolenoyl-CoA + NADP+ in the cytosol. MAR02378 (EC 1.3.1.93), encoded by TECR or TECRL. PMID 10970790, 10970790. MetaNetX MNXR103789.
- dihomo-gamma-linolenoyl-CoA + H+ + NADPH + O2 → arachidonyl-CoA + 2 H2O + NADP+ in the cytosol. MAR02380 (EC 1.14.19.-), encoded by FADS2 or FADS1 or FADS3. Closed in the default model.
- arachidonyl-CoA + H+ + malonyl-CoA → 3-oxo-docosa-7,10,13,16-all-cis-tetraenoyl-CoA + CO2 + CoA in the cytosol. MAR02383 (EC 2.3.1.199), encoded by ELOVL5 or ELOVL1 or ELOVL4 or ELOVL3 or ELOVL7 or ELOVL6 or ELOVL2. PMID 10970790, 10970790. MetaNetX MNXR103807, MNXR119827.
- 3-oxo-docosa-7,10,13,16-all-cis-tetraenoyl-CoA + H+ + NADPH → 3(S)-hydroxy-docosa-7,10,13,16-all-cis-tetraenoyl-CoA + NADP+ in the cytosol. MAR02387 (EC 1.1.1.330), encoded by HSD17B12. PMID 10970790, 10970790. MetaNetX MNXR103808.
- 3(S)-hydroxy-docosa-7,10,13,16-all-cis-tetraenoyl-CoA → (2E,7Z,10Z,13Z,16Z)-docosapentaenoyl-CoA + H2O in the cytosol. MAR02389 (EC 4.2.1.134), encoded by HACD3 or HIGD2A or HACD1 or HACD4 or HACD2. PMID 10970790, 10970790. MetaNetX MNXR103809.
- (2E,7Z,10Z,13Z,16Z)-docosapentaenoyl-CoA + H+ + NADPH → (7Z,10Z,13Z,16Z)-docosatetraenoyl-CoA + NADP+ in the cytosol. MAR02391, no gene assigned. Rhea 39332, 39331.
- (7Z,10Z,13Z,16Z)-docosatetraenoyl-CoA + H+ + NADPH + O2 → (4Z,7Z,10Z,13Z,16Z)-docosapentaenoyl-CoA + 2 H2O + NADP+ in the cytosol. MAR02393, no gene assigned.
- (7Z,10Z,13Z,16Z)-docosatetraenoyl-CoA + H+ + malonyl-CoA → 3-oxo-tetracosa-9,12,15,18-all-cis-tetraenoyl-CoA + CO2 + CoA in the cytosol. MAR02395 (EC 2.3.1.199), encoded by ELOVL5 or ELOVL1 or ELOVL4 or ELOVL3 or ELOVL7 or ELOVL6 or ELOVL2.
- 3-oxo-tetracosa-9,12,15,18-all-cis-tetraenoyl-CoA + H+ + NADPH → 3(S)-hydroxy-tetracosa-12,15,18,21-all-cis-tetraenoyl-CoA + NADP+ in the cytosol. MAR02397 (EC 1.1.1.330), encoded by HSD17B12. PMID 10970790, 10970790. MetaNetX MNXR103810.
- 3(S)-hydroxy-tetracosa-12,15,18,21-all-cis-tetraenoyl-CoA → 2-trans-9,12,15,18-all-cis-tetracosapentaenoyl-CoA + H2O in the cytosol. MAR02399 (EC 4.2.1.134), encoded by HACD3 or HIGD2A or HACD1 or HACD4 or HACD2. PMID 10970790, 10970790. MetaNetX MNXR103811.
- 2-trans-9,12,15,18-all-cis-tetracosapentaenoyl-CoA + H+ + NADPH → (9Z,12Z,15Z,18Z)-tetracosatetraenoyl-CoA + NADP+ in the cytosol. MAR02401 (EC 1.3.1.93), encoded by TECR or TECRL. PMID 10970790, 10970790. MetaNetX MNXR103806.
- (9Z,12Z,15Z,18Z)-tetracosatetraenoyl-CoA + H+ + NADPH + O2 → (6Z,9Z,12Z,15Z,18Z)-tetracosapentaenoyl-CoA + 2 H2O + NADP+ in the cytosol. MAR02403, no gene assigned. Closed in the default model.
- dihomo-gamma-linolenoyl-CoA + H+ + malonyl-CoA → 3-oxo-docosa-cis,cis,cis-10,13,16-trienoyl-CoA + CO2 + CoA in the cytosol. MAR02415 (EC 2.3.1.199), encoded by ELOVL5 or ELOVL1 or ELOVL4 or ELOVL3 or ELOVL7 or ELOVL6 or ELOVL2. PMID 10970790, 10970790. MetaNetX MNXR103816.
- 3-oxo-docosa-cis,cis,cis-10,13,16-trienoyl-CoA + H+ + NADPH → 3(S)-hydroxy-10,13,16-all-cis-docosatrienoyl-CoA + NADP+ in the cytosol. MAR02417 (EC 1.1.1.330), encoded by HSD17B12. PMID 10970790, 10970790. MetaNetX MNXR103817.
- 3(S)-hydroxy-10,13,16-all-cis-docosatrienoyl-CoA → H2O + trans,cis,cis,cis-2,10,13,16-docosatetraenoyl-CoA in the cytosol. MAR02419 (EC 4.2.1.134), encoded by HACD3 or HIGD2A or HACD1 or HACD4 or HACD2. PMID 10970790, 10970790. MetaNetX MNXR103818.
- H+ + NADPH + trans,cis,cis,cis-2,10,13,16-docosatetraenoyl-CoA → 10,13,16-docosatrienoyl-CoA + NADP+ in the cytosol. MAR02421 (EC 1.3.1.93), encoded by TECR or TECRL. PMID 10970790, 10970790. MetaNetX MNXR103819.
- (6Z,9Z,12Z,15Z,18Z)-tetracosapentaenoyl-CoA + O2 → H2O2 + trans-2-all-cis-6,9,12,15,18-tetracosahexaenoyl-CoA in the peroxisome. MAR02408 (EC 1.3.3.6), encoded by ACOX3 or ACOX1. PMID 11734209, 11734209.
- H2O + trans-2-all-cis-6,9,12,15,18-tetracosahexaenoyl-CoA → 3(S)-hydroxy-tetracosa-6,9,12,15,18-all-cis-pentaenoyl-CoA in the peroxisome. MAR02409 (EC 4.2.1.17), encoded by HADHA and EHHADH and ECI1 and ECI2. PMID 11734209, 11734209.
- 3(S)-hydroxy-tetracosa-6,9,12,15,18-all-cis-pentaenoyl-CoA + NAD+ → 3-oxo-all-cis-6,9,12,15,18-tetracosapentaenoyl-CoA + H+ + NADH in the peroxisome. MAR02410 (EC 1.1.1.35, 1.1.1.211), encoded by ACAA1 and EHHADH and HSD17B4. PMID 11734209, 11734209.
- 3-oxo-all-cis-6,9,12,15,18-tetracosapentaenoyl-CoA + CoA → (4Z,7Z,10Z,13Z,16Z)-docosapentaenoyl-CoA + acetyl-CoA in the peroxisome. MAR02411 (EC 2.3.1.16), encoded by ACAA1 and MYO5B. PMID 11734209, 11734209. KEGG R07953.
- H+ + linoleoyl-CoA + malonyl-CoA → 3-oxoeicosa-cis,cis-11,14-dienoyl-CoA + CO2 + CoA in the cytosol. MAR02423 (EC 2.3.1.199), encoded by ELOVL5 or ELOVL1 or ELOVL4 or ELOVL3 or ELOVL7 or ELOVL6 or ELOVL2. PMID 10970790, 10970790. MetaNetX MNXR103812.
- 3-oxoeicosa-cis,cis-11,14-dienoyl-CoA + H+ + NADPH → (3S)-hydroxy-eicosa-cis,cis-11,14-dienoyl-CoA + NADP+ in the cytosol. MAR02426 (EC 1.1.1.330), encoded by HSD17B12. PMID 10970790, 10970790. MetaNetX MNXR103813.
- (3S)-hydroxy-eicosa-cis,cis-11,14-dienoyl-CoA → H2O + trans,cis,cis-2,11,14-eicosatrienoyl-CoA in the cytosol. MAR02428 (EC 4.2.1.134), encoded by HACD3 or HIGD2A or HACD1 or HACD4 or HACD2. PMID 10970790, 10970790. MetaNetX MNXR103814.
- H+ + NADPH + trans,cis,cis-2,11,14-eicosatrienoyl-CoA → (11Z,14Z)-eicosadienoyl-CoA + NADP+ in the cytosol. MAR02430 (EC 1.3.1.93), encoded by TECR or TECRL. PMID 10970790, 10970790. MetaNetX MNXR103815.
- (11Z,14Z)-eicosadienoyl-CoA + H+ + malonyl-CoA → 3-oxodocasa-cis,cis-13,16-dienoyl-CoA + CO2 + CoA in the cytosol. MAR02433 (EC 2.3.1.199), encoded by ELOVL5 or ELOVL1 or ELOVL4 or ELOVL3 or ELOVL7 or ELOVL6 or ELOVL2. PMID 10970790, 10970790. MetaNetX MNXR103812.
- 3-oxodocasa-cis,cis-13,16-dienoyl-CoA + H+ + NADPH → (3S)-hydroxy-docasa-cis,cis-13,16-dienoyl-CoA + NADP+ in the cytosol. MAR02434 (EC 1.1.1.330), encoded by HSD17B12. PMID 10970790, 10970790. MetaNetX MNXR103813.
- (3S)-hydroxy-docasa-cis,cis-13,16-dienoyl-CoA → H2O + trans,cis,cis-2,13,16-docasatrienoyl-CoA in the cytosol. MAR02435 (EC 4.2.1.134), encoded by HACD3 or HIGD2A or HACD1 or HACD4 or HACD2. PMID 10970790, 10970790. MetaNetX MNXR103814.
- H+ + NADPH + trans,cis,cis-2,13,16-docasatrienoyl-CoA → (13Z,16Z)-docosadienoyl-CoA + NADP+ in the cytosol. MAR02436 (EC 1.3.1.93), encoded by TECR or TECRL. PMID 10970790, 10970790. MetaNetX MNXR103815.
- FAD + gamma-linolenoyl-CoA → (2E,6Z,9Z,12Z)-octadecatetraenoyl-CoA + FADH2 in the mitochondria. MAR03452 (EC 1.3.8.7, 1.3.8.8, 1.3.8.9, 1.3.99.-), encoded by ACADVL or ACADL or ACADM or ACAD9. PMID 10407780, 7775433.
- (2E,6Z,9Z,12Z)-octadecatetraenoyl-CoA + H2O → 3(S)-hydroxy-(6Z,9Z,12Z)-octadecatrienoyl-CoA in the mitochondria. MAR03453 (EC 4.2.1.17), encoded by HADHA and EHHADH and ECHS1. PMID 10407780, 7775433.
- 3(S)-hydroxy-(6Z,9Z,12Z)-octadecatrienoyl-CoA + NAD+ ⇌ 3-oxo-(6Z,9Z,12Z)-octadecatrienoyl-CoA + H+ + NADH in the mitochondria. MAR03454 (EC 1.1.1.35, 1.1.1.211), encoded by HSD17B10 and HADHA and HADH. PMID 10407780, 7775433.
- (4Z,7Z,10Z)-hexadecatrienoyl-CoA + acetyl-CoA ⇌ 3-oxo-(6Z,9Z,12Z)-octadecatrienoyl-CoA + CoA in the mitochondria. MAR03455 (EC 2.3.1.16, 1.1.1.211), encoded by HADHA and HADHB and ACAA2. PMID 10407780, 7775433.
- (4Z,7Z,10Z)-hexadecatrienoyl-CoA + O2 → (2E,4Z,7Z,10Z)-hexadecatetraenoyl-CoA + H2O2 in the mitochondria. MAR03456 (EC 1.3.8.7, 1.3.8.8, 1.3.8.9, 1.3.99.-), encoded by ACADVL or ACADL or ACADM or ACAD9. PMID 10407780, 7775433.
- (2E,4Z,7Z,10Z)-hexadecatetraenoyl-CoA + H+ + NADPH ⇌ (3Z,7Z,10Z)-hexadecatrienoyl-CoA + NADP+ in the mitochondria. MAR03457 (EC 1.3.1.34), encoded by DECR1 or DECR2. PMID 10407780, 7775433.
- (3Z,7Z,10Z)-hexadecatrienoyl-CoA → trans,cis,cis-2,7,10-hexadecatrienoyl-CoA in the mitochondria. MAR03458 (EC 5.3.3.8), encoded by ECI1 or ECI2. PMID 10407780, 7775433.

Genes: FADS2, FADS1, FADS3, ELOVL5, ELOVL1, ELOVL4, ELOVL3, ELOVL7, ELOVL6, ELOVL2, TECR, TECRL, HSD17B12, HACD3, HIGD2A, HACD1, HACD4, HACD2, ACOX3, ACOX1, HADHA, EHHADH, ECI1, ECI2, ACAA1, HSD17B4, MYO5B, ACADVL, ACADL, ACADM, ACAD9, ECHS1, HSD17B10, HADH, HADHB, ACAA2, DECR1, DECR2

Subsystem: Omega-6 fatty acid metabolism